Fatty acid biosynthesis in Latilactobacillus sakei
Subsystem of Lactobacillus sakei strain RI-410 (Tjmoutinho/Lactobacillus), a genome-scale metabolic model of Latilactobacillus sakei. It holds 19 reactions and 6 genes.
The model file names no subsystems; reactions are grouped by the subsystem or pathway that their identifiers have in BiGG, VMH, KEGG or MetaCyc, so a group may be only a fragment of its pathway.

1. Dodecanoyl-[acyl-carrier protein]:malonyl-CoA C-acyltransferase(decarboxylating, oxoacyl- and enoyl-reducing), EC 1.3.1.9, 2.3.1.86
   NADH + 2 H+ + (2E)-Dodecenoyl-[acp] -> NAD + Dodecanoyl-ACP  (cytosol)
   Genes: 1599__SBML_DOT)SBML_DOT__peg_._1528

2. dodecanoyl-[acyl-carrier-protein]:malonyl-[acyl-carrier-protein] C-acyltransferase (decarboxylating), EC 2.3.1.179, 2.3.1.180, 2.3.1.41
   Dodecanoyl-ACP + Malonyl-acyl-carrierprotein- -> CO2 + 3-oxotetradecanoyl-acp + ACP  (cytosol)
   Genes: 1599__SBML_DOT)SBML_DOT__peg_._1534 and 1599__SBML_DOT)SBML_DOT__peg_._1538

3. [Acyl-carrier-protein] acetyltransferase
   CoA + H+ + hexadecanoyl-acp <-> Palmitoyl-CoA + ACP  (cytosol)
   Genes: 1599__SBML_DOT)SBML_DOT__peg_._1536

4. Malonyl-CoA:[acyl-carrier-protein] S-malonyltransferase, EC 2.3.1.39, 2.3.1.85, 2.3.1.86
   H+ + Malonyl-CoA + ACP <-> CoA + Malonyl-acyl-carrierprotein-  (cytosol)
   Genes: 1599__SBML_DOT)SBML_DOT__peg_._1536

5. butyryl-[acyl-carrier protein]:malonyl-[acyl-carrier-protein] C-acyltransferase (decarboxylating), EC 2.3.1.179, 2.3.1.180, 2.3.1.41
   Butyryl-ACP + Malonyl-acyl-carrierprotein- -> CO2 + 3-Oxohexanoyl-[acp] + ACP  (cytosol)
   Genes: 1599__SBML_DOT)SBML_DOT__peg_._1534 and 1599__SBML_DOT)SBML_DOT__peg_._1538

6. acetyl-CoA:[acyl-carrier-protein] S-acetyltransferase, EC 2.3.1.179, 2.3.1.180, 2.3.1.38
   Acetyl-CoA + ACP <-> CoA + Acetyl-ACP  (cytosol)
   Genes: 1599__SBML_DOT)SBML_DOT__peg_._1534 and 1599__SBML_DOT)SBML_DOT__peg_._1538

7. Acyl-[acyl-carrier-protein]:malonyl-[acyl-carrier-protein] C-acyltransferase (decarboxylating), EC 2.3.1.179, 2.3.1.180, 2.3.1.41
   Malonyl-acyl-carrierprotein- + Acetyl-ACP -> CO2 + Acetoacetyl-ACP + ACP  (cytosol)
   Genes: 1599__SBML_DOT)SBML_DOT__peg_._1534 and 1599__SBML_DOT)SBML_DOT__peg_._1538

8. hexanoyl-[acyl-carrier protein]:malonyl-[acyl-carrier-protein] C-acyltransferase (decarboxylating), EC 2.3.1.179, 2.3.1.180, 2.3.1.41
   H+ + Hexanoyl-ACP + Malonyl-acyl-carrierprotein- -> CO2 + 3-oxooctanoyl-acp + ACP  (cytosol)
   Genes: 1599__SBML_DOT)SBML_DOT__peg_._1534 and 1599__SBML_DOT)SBML_DOT__peg_._1538

9. Decanoyl-[acyl-carrier protein]:malonyl-[acyl-carrier-protein] C-acyltransferase (decarboxylating), EC 2.3.1.179, 2.3.1.180, 2.3.1.41
   Decanoyl-ACP + Malonyl-acyl-carrierprotein- -> CO2 + 3-oxododecanoyl-acp + ACP  (cytosol)
   Genes: 1599__SBML_DOT)SBML_DOT__peg_._1534 and 1599__SBML_DOT)SBML_DOT__peg_._1538

10. Tetradecanoyl-[acyl-carrier protein]:malonyl-[acyl-carrier-protein] C-acyltransferase (decarboxylating), EC 2.3.1.179, 2.3.1.180, 2.3.1.41
   Myristoyl-ACP + Malonyl-acyl-carrierprotein- -> CO2 + 3-oxohexadecanoyl-acp + ACP  (cytosol)
   Genes: 1599__SBML_DOT)SBML_DOT__peg_._1534 and 1599__SBML_DOT)SBML_DOT__peg_._1538

11. Octanoyl-[acyl-carrier protein]:malonyl-[acyl-carrier-protein] C-acyltransferase (decarboxylating), EC 2.3.1.179, 2.3.1.180, 2.3.1.41
   Octanoyl-ACP + Malonyl-acyl-carrierprotein- -> CO2 + 3-oxodecanoyl-acp + ACP  (cytosol)
   Genes: 1599__SBML_DOT)SBML_DOT__peg_._1534 and 1599__SBML_DOT)SBML_DOT__peg_._1538

12. Decanoyl-[acyl-carrier protein]:malonyl-CoA C-acyltransferase(decarboxylating, oxoacyl- and enoyl-reducing), EC 1.3.1.9, 2.3.1.86
   NADH + 2 H+ + (2E)-Decenoyl-[acp] -> NAD + Decanoyl-ACP  (cytosol)
   Genes: 1599__SBML_DOT)SBML_DOT__peg_._1528

13. Butyryl-[acyl-carrier protein]:malonyl-CoA C-acyltransferase(decarboxylating, oxoacyl- and enoyl-reducing), EC 1.3.1.9, 2.3.1.86
   NADH + 2 H+ + But-2-enoyl-[acyl-carrier protein] -> NAD + Butyryl-ACP  (cytosol)
   Genes: 1599__SBML_DOT)SBML_DOT__peg_._1528

14. rxn07579, EC 1.3.1.-, 1.3.1.9
   NADH + H+ + (2E)-Octadecenoyl-[acp] <-> NAD + Stearoyl-[acyl-carrier protein]  (cytosol)
   Genes: 1599__SBML_DOT)SBML_DOT__peg_._1528

15. Octanoyl-[acyl-carrier protein]:malonyl-CoA C-acyltransferase(decarboxylating, oxoacyl- and enoyl-reducing), EC 1.3.1.9, 2.3.1.86
   NADH + H+ + (2E)-Octenoyl-[acp] -> NAD + Octanoyl-ACP  (cytosol)
   Genes: 1599__SBML_DOT)SBML_DOT__peg_._1528

16. Acetyl-CoA:carbon-dioxide ligase (ADP-forming), EC 6.4.1.2
   ATP + Acetyl-CoA + H2CO3 <-> ADP + Phosphate + H+ + Malonyl-CoA  (cytosol)
   Genes: 1599__SBML_DOT)SBML_DOT__peg_._1289

17. Hexadecanoyl-[acyl-carrier protein]:malonyl-CoA C-acyltransferase(decarboxylating, oxoacyl- and enoyl-reducing), EC 1.3.1.9, 2.3.1.86
   NADH + H+ + (2E)-Hexadecenoyl-[acp] -> NAD + hexadecanoyl-acp  (cytosol)
   Genes: 1599__SBML_DOT)SBML_DOT__peg_._1528

18. Tetradecanoyl-[acyl-carrier protein]:malonyl-CoA C-acyltransferase(decarboxylating, oxoacyl- and enoyl-reducing), EC 1.3.1.9, 2.3.1.86
   NADH + 2 H+ + (2E)-Tetradecenoyl-[acp] -> NAD + Myristoyl-ACP  (cytosol)
   Genes: 1599__SBML_DOT)SBML_DOT__peg_._1528

19. Hexanoyl-[acyl-carrier protein]:malonyl-CoA C-acyltransferase(decarboxylating, oxoacyl- and enoyl-reducing), EC 1.3.1.9, 2.3.1.86
   NADH + H+ + (2E)-Hexenoyl-[acp] -> NAD + Hexanoyl-ACP  (cytosol)
   Genes: 1599__SBML_DOT)SBML_DOT__peg_._1528